Peptidoglycan Metabolism in Anaerostipes caccae L1-92
Subsystem of Anaerostipes caccae DSM 14662 (cgj-tang/MAMBO_MCMC_run), a genome-scale metabolic model of Anaerostipes caccae L1-92. It holds 4 reactions and 3 genes.
The model file names no subsystems; reactions are grouped by the subsystem or pathway that their identifiers have in BiGG, VMH, KEGG or MetaCyc, so a group may be only a fragment of its pathway.

- ATP + Ammonium + Undecaprenyl-diphospho-N-acetylmuramoyl-(N-acetylglucosamine)-L-alanyl-D-glutamyl-L-lysyl-D-alanyl-D-alanine => ADP + H+ + phosphate + Undecaprenyl-diphospho-N-acetylmuramoyl-(N-acetylglucosamine)-L-alanyl-D-glutaminyl-L-lysyl-D-alanyl-D-alanine in the cytosol. glutamine synthetase (uaaAgld) (EC 6.3.1.2), encoded by 0000000.0.peg.122.
- UDP-N-acetylmuramoyl-L-alanyl-gamma-D-glutamyl-L-lysyl-D-alanyl-D-alanine + Undecaprenyl phosphate => Undecaprenyl-diphospho-N-acetylmuramoyl-L-alanyl-gamma-D-glutamyl-L-lysyl-D-alanyl-D-alanine + UMP in the cytosol. phospho-N-acetylmuramoyl-pentapeptide-transferase (gamma-glutamate) (EC 2.7.8.13), encoded by 0000000.0.peg.109.
- Undecaprenyl-diphospho-N-acetylmuramoyl-L-alanyl-gamma-D-glutamyl-L-lysyl-D-alanyl-D-alanine + UDP-N-acetyl-alpha-D-glucosamine(2-) => H+ + Undecaprenyl-diphospho-N-acetylmuramoyl-(N-acetylglucosamine)-L-alanyl-gamma-D-glutamyl-L-lysyl-D-alanyl-D-alanine + UDP in the cytosol. UDP-N-acetylglucosamine-N-acetylmuramyl-(pentapeptide)pyrophosphoryl-undecaprenol N-acetylglucosamine transferase (EC 2.4.1.227), encoded by 0000000.0.peg.2636.
- ATP + Ammonium + Undecaprenyl-diphospho-N-acetylmuramoyl-(N-acetylglucosamine)-L-alanyl-gamma-D-glutamyl-L-lysyl-D-alanyl-D-alanine => ADP + H+ + phosphate + Undecaprenyl-diphospho-N-acetylmuramoyl-(N-acetylglucosamine)-L-alanyl-D-isoglutaminyl-L-lysyl-D-alanyl-D-alanine in the cytosol. glutamine synthetase (uaaGgla) (EC 6.3.1.2), encoded by 0000000.0.peg.122.